One subsystem of 1307444.5 (emmamglass/PATHGENN), a genome-scale metabolic model of Fusobacterium hwasookii ChDC F300: 39 reactions and 40 genes.
The model file names no subsystems; reactions are grouped by the subsystem or pathway that their identifiers have in BiGG, VMH, KEGG or MetaCyc, so a group may be only a fragment of its pathway.
Gene identifiers with a prefix, such as fhw:RN87_10570, appear to be sequence matches in KEGG and can belong to other species.

reaction | equation | compartment | EC | gene rule | PMID
ATP:cobinamide Cobeta-adenosyltransferase | Cobinamide + ATP <-> Triphosphate + Adenosyl cobinamide | cytosol | 2.5.1.17 | fhw:RN87_10570 or fhw:RN87_03135 or tto:Thethe_02117 | -
ATP:cob(I)yrinic acid-a,c-diamide Cobeta-adenosyltransferase | Cob(I)yrinate diamide + ATP <-> Adenosyl cobyrinate diamide + Triphosphate | cytosol | 2.5.1.17 | fhw:RN87_10570 or fhw:RN87_03135 or tto:Thethe_02117 | -
Atp:Cob(I)Alamin Co-Beta-Adenosyltransferase | Cbl + ATP <-> Calomide + Triphosphate | cytosol | 2.5.1.17 | fhw:RN87_10570 or fhw:RN87_03135 or fhw:RN87_01540 or tto:Thethe_02117 | -
Cobs | alpha-Ribazole + Adenosylcobinamide-GDP <-> H+ + GMP + Calomide | cytosol | 2.7.8.26 | fhw:RN87_07790 | -
adenosylcobyric acid synthase (glutamine-hydrolysing) | 4 H2O + 4 ATP + 4 L-Glutamine + Adenosyl cobyrinate diamide <-> Adenosylcobyric acid + 4 ADP + 4 Phosphate + 4 L-Glutamate + 4 H+ | cytosol | 6.3.5.10 | fhw:RN87_01775 or fhw:RN87_06830 | -
Cobyrinate:L-Glutamine Amido-Ligase (Adp-Forming) | 2 H2O + 2 ATP + 2 L-Glutamine + Cobyrinate <-> Cob(II)yrinate diamide + 2 ADP + 2 Phosphate + 2 L-Glutamate + 2 H+ | cytosol | 6.3.5.11 | fhw:RN87_06850 | -
rxn06887 | 2 H2O + 2 ATP + 2 L-Glutamine + Hydrogenobyrinate <-> Hydrogenobyrinate diamide + 2 ADP + 2 Phosphate + 2 L-Glutamate + 2 H+ | cytosol | 6.3.5.9 | fhw:RN87_06850 | -
Adenosylcobinamide-Phosphate Synthase | ATP + (R)-1-Aminopropan-2-yl phosphate + Adenosylcobyric acid <-> ADP + Phosphate + H+ + Adenosyl cobinamide phosphate | cytosol | 6.3.1.10 | fhw:RN87_06840 | -
rxn04413 | GTP + Adenosyl cobinamide <-> Adenosyl cobinamide phosphate + GDP + H+ | cytosol | 2.7.1.156 | fhw:RN87_07795 | -
Adenosyl cobinamide phosphate guanyltransferase | GTP + Adenosyl cobinamide phosphate <-> Adenosylcobinamide-GDP + PPi | cytosol | 2.7.7.62 | fhw:RN87_07795 | -
Adenosyl cobinamide kinase | Adenosyl cobinamide + ATP <-> Adenosyl cobinamide phosphate + ADP + H+ | cytosol | 2.7.1.156 | fhw:RN87_07795 | -
adenosylcobyric acid:(R)-1-aminopropan-2-ol ligase (ADP-forming) | 1-Aminopropan-2-ol + ATP + Adenosylcobyric acid <-> ADP + Phosphate + H+ + Adenosyl cobinamide | cytosol | 6.3.1.10 | fhw:RN87_06840 | -
precorrin-8X methylmutase | Cobalt-precorrin 8 <-> Cobyrinate + H+ | cytosol | 5.4.1.2, 5.4.99.60 | fhw:RN87_06860 | -
Precorrin 8X 11,12-methylmutase | Precorrin 8 + 3 H+ <-> Hydrogenobyrinate | cytosol | 5.4.1.2, 5.4.99.61 | fhw:RN87_06860 | -
L-threonine-O-3-phosphate carboxy-lyase | L-Threonine phosphate + H+ -> (R)-1-Aminopropan-2-yl phosphate + CO2 | cytosol | 4.1.1.81 | fhw:RN87_06845 | -
precorrin-6Y:NADP+ oxidoreductase | Precorrin 6B + NADP <-> Precorrin 6A + NADPH + H+ | cytosol | 1.3.1.54 | fhw:RN87_06975 | -
S-Adenosyl-L-methionine:precorrin-3B C17-methyltransferase | Precorrin 3B + S-Adenosyl-L-methionine <-> Precorrin 4 + S-Adenosyl-homocysteine + 2 H+ | cytosol | 2.1.1.131 | fhw:RN87_06970 | -
S-Adenosyl-L-Methionine:Cobalt-Precorrin-5B (C1)-Methyltransferase | S-Adenosyl-L-methionine + Cobalt-precorrin 5B <-> Cobalt-precorrin 6 + S-Adenosyl-homocysteine + H+ | cytosol | 2.1.1.195 | fpra:CG447_11805 or fpr:FP2_02770 or pth:PTH_0951 or fpa:FPR_29210 or fhw:RN87_06895 | -
S-adenosyl-L-methionine:precorrin-4 C11 methyltransferase | Precorrin 4 + S-Adenosyl-L-methionine <-> Precorrin 5 + S-Adenosyl-homocysteine + H+ | cytosol | 2.1.1.133 | mif:Metin_1179 or fhw:RN87_06940 | -
Precorrin-4 C11-Methyltransferase | Cobalt-precorrin 4 + S-Adenosyl-L-methionine <-> S-Adenosyl-homocysteine + Cobalt-precorrin 5 | cytosol | 2.1.1.133 | mif:Metin_1179 or fhw:RN87_06940 | -
Uroporphyrinogen Methyltransferase | 2 S-Adenosyl-L-methionine + UroporphyrinogenIII <-> Precorrin 2 + 2 S-Adenosyl-homocysteine + H+ | cytosol | 2.1.1.107 | fhw:RN87_09245 | -
precorrin-3B C17-methyltransferase | Cobalt-precorrin 3 + S-Adenosyl-L-methionine <-> Cobalt-precorrin 4 + S-Adenosyl-homocysteine + H+ | cytosol | 2.1.1.131 | fhw:RN87_06970 | -
S-Adenosyl-L-methionine:precorrin-4 C20-methyltransferase | S-Adenosyl-L-methionine + Precorrin 2 <-> Precorrin 3A + S-Adenosyl-homocysteine + H+ | cytosol | 2.1.1.130 | fhw:RN87_06930 | -
S-adenosyl-L-methionine:cobalt-factor-II C20-methyltransferase | S-Adenosyl-L-methionine + Cobalt-precorrin 2 <-> Cobalt-factor III + S-Adenosyl-homocysteine + H+ | cytosol | 2.1.1.151 | fhw:RN87_06930 | -
S-Adenosyl-L-methionine:uroporphyrin-III C-methyltransferase | NAD + Precorrin 2 <-> NADH + 2 H+ + Sirohydrochlorin | cytosol | 1.3.1.76 | fhw:RN87_05675 | -
Anaerobic Cobalt Chelatase | Co2+ + Sirohydrochlorin <-> Cobalt-precorrin 2 + 2 H+ | cytosol | 4.99.1.3 | vbc:C5Q97_14600 or kal:KALB_1452 or fhw:RN87_09635 | -
Sirohydrochlorin Ferrochelatase | Fe2+ + Sirohydrochlorin <-> Siroheme + 2 H+ | cytosol | 4.99.1.4 | fhw:RN87_05675 | -
Cobalt-Precorrin5A Hydrolase | Cobalt-precorrin 5 + H2O <-> Cobalt-precorrin 5B + H+ + Acetaldehyde | cytosol | 3.7.1.12 | fhw:RN87_06965 | -
precorrin-6A reductase | NADPH + 2 H+ + Cobalt-precorrin 6 <-> Cobalt-precorrin 6B + NADP | cytosol | 1.3.1.54 | fhw:RN87_06975 | -
CobT | Dimethylbenzimidazole + Nicotinate ribonucleotide <-> alpha-Ribazole 5'-phosphate + H+ + Niacin | cytosol | 2.4.2.21 | fhw:RN87_07780 | -
alpha-ribazole 5-phosphate phosphatase | H2O + alpha-Ribazole 5'-phosphate -> alpha-Ribazole + Phosphate | cytosol | 3.1.3.73 | fhw:RN87_07785 | -
(S)-4-Amino-5-oxopentanoate 4,5-aminomutase | L-Glutamate1-semialdehyde <-> 5-Aminolevulinate | cytosol | 5.4.3.8 | fhw:RN87_05680 | -
5-Aminolevulinate hydro-lyase(adding 5-aminolevulinate and | 2 5-Aminolevulinate -> 2 H2O + H+ + Porphobilinogen | cytosol | 4.2.1.24 | fhw:RN87_05340 | -
(4-[2-carboxyethyl]-3-[carboxymethyl]pyrrol-2-yl)methyltransferase (hydrolysing) | 4 Porphobilinogen + H2O -> Hydroxymethylbilane + 4 NH3 | cytosol | 2.5.1.61, 4.3.1.8 | fhw:RN87_09255 | -
Hydroxymethylbilane hydro-lyase(cyclizing) | Hydroxymethylbilane <-> UroporphyrinogenIII + H2O | cytosol | 4.2.1.75 | fhw:RN87_09245 | -
Uroporphyrinogen-III carboxy-lyase | 4 H+ + UroporphyrinogenIII -> CoproporphyrinogenIII + 4 CO2 | cytosol | 4.1.1.37 | - | -
Coproporphyrinogen-Iii:S-Adenosyl-L-Methionine Oxidoreductase(Decarboxylating) | CoproporphyrinogenIII + 2 S-Adenosyl-L-methionine <-> 2 L-Methionine + ProtoporphyrinogenIX + 2 5'-Deoxyadenosine + 2 CO2 | cytosol | 1.3.98.3, 1.3.99.22 | stab:STABA_v1c04150 or fhw:RN87_00615 or fhw:RN87_05825 or phx:KGNDJEFE_01857 | -
protoporphyrinogen IX:menaquinone oxidoreductase | ProtoporphyrinogenIX + 3 mql7 <-> Protoporphyrin + 3 Menaquinol | cytosol | 1.3.5.3 | asu:Asuc_0513 | -
Magnesium-protoporphyrin IX chelatase | Mg + Protoporphyrin + H2O + ATP <-> Mg-protoporphyrin IX + ADP + Phosphate + 3 H+ | cytosol | 6.6.1.1 | paut:Pdca_14000 or tid:Thein_1998 | -

Subsystem: Porphyrin and chlorophyll metabolism